Campylobacter_jejuni_subsp._jejuni_NCTC_11168_SEED_model (yw595/SEED): Reactions with no subsystem (part 1 of 3)
Organism: Campylobacter jejuni subsp. jejuni NCTC 11168 = ATCC 700819
455 reactions and 170 genes.

reaction | equation | compartment | EC | gene rule | PMID
rxn05613: L-methionine S-oxide transport via ABC system | H2O [cytosol] + ATP [cytosol] + L-Methionine S-oxide [extracellular] → ADP [cytosol] + Phosphate [cytosol] + H+ [cytosol] + L-Methionine S-oxide [cytosol] | several | - | peg.1125 | -
rxn06077: L-methionine:oxidized-thioredoxin S-oxidoreductase | H2O + L-Methionine + trdox ⇌ L-Methionine S-oxide + trdrd | cytosol | 1.8.4.13 | peg.598 | -
rxn05233: Ribonucleotide reductase: GDP | GDP + trdrd → H2O + dGDP + trdox | cytosol | 1.17.4.1 | (peg.204) or (peg.24) | -
rxn01353: ATP:nucleoside-diphosphate phosphatransferase | ATP + dGDP ⇌ ADP + dGTP | cytosol | 2.7.4.6 | peg.301 | -
bio00034: Biomass | 34.7965 H2O + 40.1701 ATP + 0.00466173 NAD + 0.00466173 NADP + 0.00466173 CoA + 0.00466173 FAD + 0.00466173 Pyridoxal phosphate + 0.00466173 S-Adenosyl-L-methionine + 0.256013 L-Glutamate + 0.00466173 Heme + 0.00466173 Mn2+ + 0.595803 Glycine + 0.00466173 Zn2+ + 0.500058 L-Alanine + 0.209101 GTP + 0.333546 L-Lysine + 0.234679 L-Aspartate + 0.00466173 Sulfate + 0.288275 L-Arginine + 0.129877 CTP + 0.256013 L-Glutamine + 0.209702 L-Serine + 0.00466173 TPP + 0.00466173 Cu2+ + 0.149341 L-Methionine + 0.140267 UTP + 0.00466173 Ca2+ + 0.0551573 L-Tryptophan + 0.180562 L-Phenylalanine + 0.134251 L-Tyrosine + 0.0889802 L-Cysteine + 0.00466173 Tetrahydrofolate + 0.00466173 Cl- + 0.438657 L-Leucine + 0.0163191 dATP + 0.00466173 Putrescine + 0.0926226 L-Histidine + 0.215426 L-Proline + 0.234679 L-Asparagine + 0.00466173 Co2+ + 0.411598 L-Valine + 0.246647 L-Threonine + 0.00466173 10-Formyltetrahydrofolate + 0.00466173 K+ + 0.00466173 Riboflavin + 0.00717806 dGTP + 0.00466173 Mg_Mg + 0.00466173 Spermidine + 0.282551 L-Isoleucine + 0.00466173 5-Methyltetrahydrofolate + 0.00717806 dCTP + 0.0163191 TTP + 0.0290879 Bactoprenyl diphosphate + 0.00466173 Fe2+ + 0.00466173 fe3 + 0.00466173 ACP + 0.0290879 core oligosaccharide lipid A + 0.020852 phosphatidylethanolamine dioctadecanoyl + 0.020852 Phosphatidylglycerol dioctadecanoyl + 0.00466173 Ubiquinone-8 + 0.0290879 Peptidoglycan polymer (n subunits) + 0.020852 Diisoheptadecanoylphosphatidylethanolamine + 0.020852 Dianteisoheptadecanoylphosphatidylethanolamine + 0.020852 Diisoheptadecanoylphosphatidylglycerol + 0.020852 Dianteisoheptadecanoylphosphatidylglycerol + Protein biosynthesis + DNA replication + RNA transcription → 40 ADP + 39.9953 Phosphate + 0.602388 PPi + 40 H+ + Biomass + 0.00466173 apo-ACP + 0.0290879 Peptidoglycan polymer (n-1 subunits) | cytosol | - | UNIVERSAL | -
rxn06022: [Acyl-carrier-protein] 4'-pantetheine-phosphohydrolase | H2O + ACP ⇌ Phosphopantetheine + apo-ACP | cytosol | 3.1.4.14 | GAPFILLING | -
rxn10199: Peptidoglycan subunit synthesis | Undecaprenyl-diphospho-N-acetylmuramoyl--N-acetylglucosamine-L-ala-D-glu-meso-2-6-diaminopimeloyl-D-ala-D-ala + Peptidoglycan polymer (n-1 subunits) ⇌ Bactoprenyl diphosphate + Peptidoglycan polymer (n subunits) | cytosol | - | peg.471 | -
rxn05231: Ribonucleotide reductase: ADP | ADP + trdrd → H2O + dADP + trdox | cytosol | 1.17.4.1 | (peg.204) or (peg.24) | -
rxn09562: guanylate kinase (GMP:dATP) | dATP + GMP ⇌ GDP + dADP | cytosol | 2.7.4.8 | peg.1102 | -
rxn00839: ATP:nucleoside-diphosphate phosphatransferase | ATP + dADP ⇌ ADP + dATP | cytosol | 2.7.4.6 | peg.301 | -
rxn06076: 2'-Deoxycytidine diphosphate:oxidized-thioredoxin 2'-oxidoreductase | CDP + trdrd → H2O + dCDP + trdox | cytosol | 1.17.4.1 | (peg.204) or (peg.24) | -
rxn06075: 2'-Deoxyuridine 5'-diphosphate:oxidized-thioredoxin | UDP + trdrd → H2O + dUDP + trdox | cytosol | 1.17.4.1 | (peg.204) or (peg.24) | -
rxn01517: ATP:dTMP phosphotransferase | ATP + dUMP ⇌ ADP + dUDP | cytosol | 2.7.4.4 | peg.1199 | -
rxn09296: hydrogen peroxide reductase (thioredoxin) | H2O2 + trdrd → 2 H2O + trdox | cytosol | 1.11.1.- | peg.136 | -
rxn10126: succinate dehyrdogenase | FADH2 + Ubiquinone-8 → FAD + Ubiquinol-8 | cytosol | - | (peg.377 and peg.378) or (peg.405 and peg.406) | -
rxn05313: PIt8 | Phosphate [extracellular] + 3 Na+_Na [extracellular] ⇌ Phosphate [cytosol] + 3 Na+_Na [cytosol] | several | 2.A.58.-.- | peg.484 and peg.485 and peg.486 | -
rxn05221: Na+:proline symport | L-Proline [extracellular] + Na+_Na [extracellular] ⇌ L-Proline [cytosol] + Na+_Na [cytosol] | several | - | peg.1417 | -
rxn10945: EX_pro_L_e | L-Proline [extracellular] ⇌ L-Proline [cytosol] | several | - | (peg.1494) or (peg.222) | -
rxn05638: L-proline transport in via proton symport | H+ [extracellular] + L-Proline [extracellular] ⇌ H+ [cytosol] + L-Proline [cytosol] | several | - | (peg.1494) or (peg.222) | -
rxn05209: Proton sodium antiport | H+ [cytosol] + Na+_Na [extracellular] ⇌ H+ [extracellular] + Na+_Na [cytosol] | several | - | (peg.1560) or (peg.1561) | -
rxn08548: glycerol-3-phosphate acyltransferase (C14:1) | Glycerol-3-phosphate + Tetradecenoyl-ACP → ACP + 1-tetradec-7-enoyl-sn-glycerol 3-phosphate | cytosol | 2.3.1.15 | peg.298 and peg.326 | -
rxn05408: 2-methylpropionyl-CoA:[acyl-carrier-protein] transferase | Isobutyryl-CoA + ACP ⇌ CoA + isobutyryl-ACP | cytosol | 2.3.1.0 | peg.105 | -
rxn05409: 2-methylpropionyl-ACP:malonyl-[acyl-carrier-protein] C-acyltransferase (decarboxylating) | H+ + Malonyl-acyl-carrierprotein- + isobutyryl-ACP → CO2 + ACP + 4-methyl-3-oxo-pentanoyl-ACP | cytosol | 2.3.1.0 | (peg.1227 and peg.410) or (peg.297 and peg.410) | -
rxn05358: 2-methylbutanoyl-CoA:[acyl-carrier-protein] transferase | 2-Methylbutyryl-CoA + ACP ⇌ CoA + 2-methylbutyryl-ACP | cytosol | 2.3.1.0 | peg.105 | -
rxn05359: 4-methyl-3-oxo-hexanoyl-ACP:malonyl-[acyl-carrier-protein] C-acyltransferase (decarboxylating) | H+ + Malonyl-acyl-carrierprotein- + 2-methylbutyryl-ACP → CO2 + ACP + 4-methyl-3-oxo-hexanoyl-ACP | cytosol | 2.3.1.0 | (peg.1227 and peg.410) or (peg.297 and peg.410) | -
rxn05383: 3-methylbutanoyl-CoA:[acyl-carrier-protein] transferase | Isovaleryl-CoA + ACP ⇌ CoA + isovaleryl-ACP | cytosol | 2.3.1.0 | peg.105 | -
rxn05384: 3-methylbutanoyl-ACP:malonyl-[acyl-carrier-protein] C-acyltransferase (decarboxylating) | H+ + Malonyl-acyl-carrierprotein- + isovaleryl-ACP → CO2 + ACP + 5-methyl-3-oxo-hexanoyl-ACP | cytosol | 2.3.1.0 | (peg.1227 and peg.410) or (peg.297 and peg.410) | -
rxn05456: 14-methyl-pentadecanoyl-ACP:[acyl-carrier-protein] transferase | CoA + 14-methyl-pentadecanoyl-ACP ⇌ fa6coa + ACP | cytosol | 2.3.1.0 | peg.105 | -
rxn10219: isohexadecanoyl-1-acylglycerol-3-phosphate O-acyltransferase | fa6coa + 1-isohexadecanoyl-sn-glycerol 3-phosphate → CoA + 1,2-diisohexadecanoyl-sn-glycerol 3-phosphate | cytosol | 2.3.1.51 | peg.479 | -
rxn10225: isohexadecanoyl-phosphatidate cytidylyltransferase | CTP + 1,2-diisohexadecanoyl-sn-glycerol 3-phosphate ⇌ PPi + CDP-1,2-diisohexadecanoylglycerol | cytosol | 2.7.7.41 | peg.1271 | -
rxn10264: isohexadecanoyl-CDPdiacylglycerol:sn-glycerol-3-phosphate 3-phosphatidyltransferase | Glycerol-3-phosphate + CDP-1,2-diisohexadecanoylglycerol ⇌ CMP + Diisohexadecanoylphosphatidylglycerophosphate | cytosol | 2.7.8.5 | peg.993 | -
rxn10270: isohexadecanoyl-Phosphatidylglycerophosphate phosphohydrolase | H2O + Diisohexadecanoylphosphatidylglycerophosphate → Phosphate + H+ + Diisohexadecanoylphosphatidylglycerol | cytosol | 3.1.3.27 | peg.1516 | -
rxn10231: isohexadecanoyl-CDPdiacylglycerol-serine O-phosphatidyltransferase | L-Serine + CDP-1,2-diisohexadecanoylglycerol → CMP + H+ + Diisohexadecanoylphosphatidylserine | cytosol | 2.7.8.8 | peg.1040 | -
rxn10237: isohexadecanoyl-phosphatidylserine decarboxylase | 2 H+ + Diisohexadecanoylphosphatidylserine ⇌ CO2 + Diisohexadecanoylphosphatidylethanolamine | cytosol | 4.1.1.65 | peg.786 | -
rxn10258: isohexadecanoyl-Diacylglycerol kinase | ATP + 1,2-Diisohexadecanoyl-sn-glycerol ⇌ ADP + 1,2-diisohexadecanoyl-sn-glycerol 3-phosphate | cytosol | 2.7.1.107 | peg.229 | -
rxn10210: isohexadecanoyl-glycerol-3-phosphate O-acyltransferase | Glycerol-3-phosphate + fa6coa → CoA + 1-isohexadecanoyl-sn-glycerol 3-phosphate | cytosol | 2.3.1.15 | peg.298 and peg.326 | -
rxn05455: 12-methyl-tridecanoyl-ACP:[acyl-carrier-protein] transferase | CoA + 12-methyl-tridecanoyl-ACP ⇌ fa1coa + ACP | cytosol | 2.3.1.0 | peg.105 | -
rxn10207: isotetradecanoyl-glycerol-3-phosphate O-acyltransferase | Glycerol-3-phosphate + fa1coa → CoA + 1-isotetradecanoyl-sn-glycerol 3-phosphate | cytosol | 2.3.1.15 | peg.298 and peg.326 | -
rxn10216: isotetradecanoyl-1-acylglycerol-3-phosphate O-acyltransferase | fa1coa + 1-isotetradecanoyl-sn-glycerol 3-phosphate → CoA + 1,2-diisotetradecanoyl-sn-glycerol 3-phosphate | cytosol | 2.3.1.51 | peg.479 | -
rxn10255: isotetradecanoyl-Diacylglycerol kinase | ATP + 1,2-Diisotetradecanoyl-sn-glycerol ⇌ ADP + 1,2-diisotetradecanoyl-sn-glycerol 3-phosphate | cytosol | 2.7.1.107 | peg.229 | -
rxn10222: isotetradecanoyl-phosphatidate cytidylyltransferase | CTP + 1,2-diisotetradecanoyl-sn-glycerol 3-phosphate ⇌ PPi + CDP-1,2-diisotetradecanoylglycerol | cytosol | 2.7.7.41 | peg.1271 | -
rxn10228: isotetradecanoyl-CDPdiacylglycerol-serine O-phosphatidyltransferase | L-Serine + CDP-1,2-diisotetradecanoylglycerol → CMP + H+ + Diisotetradecanoylphosphatidylserine | cytosol | 2.7.8.8 | peg.1040 | -
rxn10234: isotetradecanoyl-phosphatidylserine decarboxylase | 2 H+ + Diisotetradecanoylphosphatidylserine ⇌ CO2 + Diisotetradecanoylphosphatidylethanolamine | cytosol | 4.1.1.65 | peg.786 | -
rxn10261: isotetradecanoyl-CDPdiacylglycerol:sn-glycerol-3-phosphate 3-phosphatidyltransferase | Glycerol-3-phosphate + CDP-1,2-diisotetradecanoylglycerol ⇌ CMP + Diisotetradecanoylphosphatidylglycerophosphate | cytosol | 2.7.8.5 | peg.993 | -
rxn10267: isotetradecanoyl-Phosphatidylglycerophosphate phosphohydrolase | H2O + Diisotetradecanoylphosphatidylglycerophosphate → Phosphate + H+ + Diisotetradecanoylphosphatidylglycerol | cytosol | 3.1.3.27 | peg.1516 | -
rxn05457: tetradecanoyl-ACP:[acyl-carrier-protein] transferase | CoA + Myristoyl-ACP ⇌ Myristoyl-CoA + ACP | cytosol | 2.3.1.1 | peg.105 | -
rxn10203: myristoyl-glycerol-3-phosphate O-acyltransferase | Glycerol-3-phosphate + Myristoyl-CoA → CoA + 1-tetradecanoyl-sn-glycerol 3-phosphate | cytosol | 2.3.1.15 | peg.298 and peg.326 | -
rxn08084: 1-tetradecanoyl-sn-glycerol 3-phosphate O-acyltransferase (n-C14:0) | Myristoyl-ACP + 1-tetradecanoyl-sn-glycerol 3-phosphate → ACP + 1,2-ditetradecanoyl-sn-glycerol 3-phosphate | cytosol | 2.3.1.51 | peg.479 | -
rxn05458: hexadecanoyl-ACP:[acyl-carrier-protein] transferase | CoA + hexadecanoyl-acp ⇌ Palmitoyl-CoA + ACP | cytosol | 2.3.1.2 | peg.105 | -
rxn10202: palmitoyl-glycerol-3-phosphate O-acyltransferase | Glycerol-3-phosphate + Palmitoyl-CoA → CoA + 1-hexadecanoyl-sn-glycerol 3-phosphate | cytosol | 2.3.1.15 | peg.298 and peg.326 | -
rxn10211: palmitoyl-1-acylglycerol-3-phosphate O-acyltransferase | Palmitoyl-CoA + 1-hexadecanoyl-sn-glycerol 3-phosphate → CoA + 1,2-dihexadecanoyl-sn-glycerol 3-phosphate | cytosol | 2.3.1.51 | peg.479 | -
rxn08297: diacylglycerol kinase (n-C16:0) | ATP + 1,2-Diacyl-sn-glycerol dihexadecanoyl ⇌ ADP + 1,2-dihexadecanoyl-sn-glycerol 3-phosphate | cytosol | 2.7.1.107 | peg.229 | -
rxn08309: CDP-diacylglycerol synthetase (n-C16:0) | CTP + 1,2-dihexadecanoyl-sn-glycerol 3-phosphate ⇌ PPi + CDP-1,2-dihexadecanoylglycerol | cytosol | 2.7.7.41 | peg.1271 | -
rxn09208: Phosphatidylserine syntase (n-C16:0) | L-Serine + CDP-1,2-dihexadecanoylglycerol → CMP + H+ + phosphatidylserine dihexadecanoyl | cytosol | 2.7.8.8 | peg.1040 | -
rxn09200: Phosphatidylserine decarboxylase (n-C16:0) | 2 H+ + phosphatidylserine dihexadecanoyl ⇌ CO2 + phosphatidylethanolamine dihexadecanoyl | cytosol | 4.1.1.65 | peg.786 | -
rxn09133: Phospholipase A1 (phosphatidylethanolamine, n-C16:0) (periplasm) | H2O + phosphatidylethanolamine dihexadecanoyl ⇌ H+ + Palmitate + 2-Acyl-sn-glycero-3-phosphoethanolamine (n-C16:0) | cytosol | 3.1.1.32 | peg.1639 | -
rxn09140: Phospholipase A1 (phosphatidylglycerol, n-C16:0) (periplasm) | H2O + Phosphatidylglycerol dihexadecanoyl ⇌ H+ + Palmitate + 2-Acyl-sn-glycero-3-phosphoglycerol hexadecanoyl | cytosol | 3.1.1.32 | peg.1639 | -
rxn09126: Phospholipase A1 (phosphatidate, n-C16:0) (periplasm) | H2O + 1,2-dihexadecanoyl-sn-glycerol 3-phosphate ⇌ H+ + Palmitate + 2-hexadecanoyl-sn-glycerol 3-phosphate | cytosol | 3.1.1.32 | peg.1639 | -
rxn09161: Phospholipase A2 (phosphatidylglycerol, n-C16:0) (periplasm) | H2O + Phosphatidylglycerol dihexadecanoyl ⇌ H+ + Palmitate + 1-Acyl-sn-glycero-3-phosphoglycerol hexadecanoyl | cytosol | 3.1.1.4 | peg.1639 | -
rxn09147: Phospholipase A2 (phosphatidate, n-C16:0) (periplasm) | H2O + 1,2-dihexadecanoyl-sn-glycerol 3-phosphate ⇌ H+ + Palmitate + 1-hexadecanoyl-sn-glycerol 3-phosphate | cytosol | 3.1.1.4 | peg.1639 | -
rxn09154: Phospholipase A2 (phosphatidylethanolamine, n-C16:0) (periplasm) | H2O + phosphatidylethanolamine dihexadecanoyl ⇌ H+ + Palmitate + 1-Acyl-sn-glycero-3-phosphoethanolamine hexadecanoyl | cytosol | 3.1.1.4 | peg.1639 | -
rxn08086: 1-hexadecanoyl-sn-glycerol 3-phosphate O-acyltransferase (n-C16:0) | Palmitoyl-ACP + 1-hexadecanoyl-sn-glycerol 3-phosphate → ACP + 1,2-dihexadecanoyl-sn-glycerol 3-phosphate | cytosol | 2.3.1.51 | peg.479 | -
rxn05453: 13-methyl-tetra-decanoyl-ACP:[acyl-carrier-protein] transferase | CoA + 13-methyl-tetra-decanoyl-ACP ⇌ fa3coa + ACP | cytosol | 2.3.1.0 | peg.105 | -
rxn10217: isopentadecanoyl-1-acylglycerol-3-phosphate O-acyltransferase | fa3coa + 1-isopentadecanoyl-sn-glycerol 3-phosphate → CoA + 1,2-diisopentadecanoyl-sn-glycerol 3-phosphate | cytosol | 2.3.1.51 | peg.479 | -
rxn10256: isopentadecanoyl-Diacylglycerol kinase | ATP + 1,2-Diisopentadecanoyl-sn-glycerol ⇌ ADP + 1,2-diisopentadecanoyl-sn-glycerol 3-phosphate | cytosol | 2.7.1.107 | peg.229 | -
rxn10223: isopentadecanoyl-phosphatidate cytidylyltransferase | CTP + 1,2-diisopentadecanoyl-sn-glycerol 3-phosphate ⇌ PPi + CDP-1,2-diisopentadecanoylglycerol | cytosol | 2.7.7.41 | peg.1271 | -
rxn10262: isopentadecanoyl-CDPdiacylglycerol:sn-glycerol-3-phosphate 3-phosphatidyltransferase | Glycerol-3-phosphate + CDP-1,2-diisopentadecanoylglycerol ⇌ CMP + Diisopentadecanoylphosphatidylglycerophosphate | cytosol | 2.7.8.5 | peg.993 | -
rxn10268: isopentadecanoyl-Phosphatidylglycerophosphate phosphohydrolase | H2O + Diisopentadecanoylphosphatidylglycerophosphate → Phosphate + H+ + Diisopentadecanoylphosphatidylglycerol | cytosol | 3.1.3.27 | peg.1516 | -
rxn10229: isopentadecanoyl-CDPdiacylglycerol-serine O-phosphatidyltransferase | L-Serine + CDP-1,2-diisopentadecanoylglycerol → CMP + H+ + Diisopentadecanoylphosphatidylserine | cytosol | 2.7.8.8 | peg.1040 | -
rxn10235: isopentadecanoyl-phosphatidylserine decarboxylase | 2 H+ + Diisopentadecanoylphosphatidylserine ⇌ CO2 + Diisopentadecanoylphosphatidylethanolamine | cytosol | 4.1.1.65 | peg.786 | -
rxn10208: isopentadecanoyl-glycerol-3-phosphate O-acyltransferase | Glycerol-3-phosphate + fa3coa → CoA + 1-isopentadecanoyl-sn-glycerol 3-phosphate | cytosol | 2.3.1.15 | peg.298 and peg.326 | -
rxn05452: 14-methyl-hexa-decanoyl-ACP:[acyl-carrier-protein] transferase | CoA + 14-methyl-hexa-decanoyl-ACP ⇌ fa12coa + ACP | cytosol | 2.3.1.0 | peg.105 | -
rxn10215: anteisoheptadecanoyl-1-acylglycerol-3-phosphate O-acyltransferase | fa12coa + 1-anteisoheptadecanoyl-sn-glycerol 3-phosphate → CoA + 1,2-dianteisoheptadecanoyl-sn-glycerol 3-phosphate | cytosol | 2.3.1.51 | peg.479 | -
rxn10254: anteisoheptadecanoyl-Diacylglycerol kinase | ATP + 1,2-Dianteisoheptadecanoyl-sn-glycerol ⇌ ADP + 1,2-dianteisoheptadecanoyl-sn-glycerol 3-phosphate | cytosol | 2.7.1.107 | peg.229 | -
rxn10221: anteisoheptadecanoyl-phosphatidate cytidylyltransferase | CTP + 1,2-dianteisoheptadecanoyl-sn-glycerol 3-phosphate ⇌ PPi + CDP-1,2-dianteisoheptadecanoylglycerol | cytosol | 2.7.7.41 | peg.1271 | -
rxn10227: anteisoheptadecanoyl-CDPdiacylglycerol-serine O-phosphatidyltransferase | L-Serine + CDP-1,2-dianteisoheptadecanoylglycerol → CMP + H+ + Dianteisoheptadecanoylphosphatidylserine | cytosol | 2.7.8.8 | peg.1040 | -
rxn10233: anteisoheptadecanoyl-phosphatidylserine decarboxylase | 2 H+ + Dianteisoheptadecanoylphosphatidylserine ⇌ CO2 + Dianteisoheptadecanoylphosphatidylethanolamine | cytosol | 4.1.1.65 | peg.786 | -
rxn10260: anteisoheptadecanoyl-CDPdiacylglycerol:sn-glycerol-3-phosphate 3-phosphatidyltransferase | Glycerol-3-phosphate + CDP-1,2-dianteisoheptadecanoylglycerol ⇌ CMP + Dianteisoheptadecanoylphosphatidylglycerophosphate | cytosol | 2.7.8.5 | peg.993 | -
rxn10266: anteisoheptadecanoyl-Phosphatidylglycerophosphate phosphohydrolase | H2O + Dianteisoheptadecanoylphosphatidylglycerophosphate → Phosphate + H+ + Dianteisoheptadecanoylphosphatidylglycerol | cytosol | 3.1.3.27 | peg.1516 | -
rxn10206: anteisoheptadecanoyl-glycerol-3-phosphate O-acyltransferase | Glycerol-3-phosphate + fa12coa → CoA + 1-anteisoheptadecanoyl-sn-glycerol 3-phosphate | cytosol | 2.3.1.15 | peg.298 and peg.326 | -
rxn05451: 12-methyl-tetra-decanoyl-ACP:[acyl-carrier-protein] transferase | CoA + 12-methyl-tetra-decanoyl-ACP ⇌ fa4coa + ACP | cytosol | 2.3.1.0 | peg.105 | -
rxn10209: anteisopentadecanoyl-glycerol-3-phosphate O-acyltransferase | Glycerol-3-phosphate + fa4coa → CoA + 1-anteisopentadecanoyl-sn-glycerol 3-phosphate | cytosol | 2.3.1.15 | peg.298 and peg.326 | -
rxn10218: anteisopentadecanoyl-1-acylglycerol-3-phosphate O-acyltransferase | fa4coa + 1-anteisopentadecanoyl-sn-glycerol 3-phosphate → CoA + 1,2-dianteisopentadecanoyl-sn-glycerol 3-phosphate | cytosol | 2.3.1.51 | peg.479 | -
rxn10257: anteisopentadecanoyl-Diacylglycerol kinase | ATP + 1,2-Dianteisopentadecanoyl-sn-glycerol ⇌ ADP + 1,2-dianteisopentadecanoyl-sn-glycerol 3-phosphate | cytosol | 2.7.1.107 | peg.229 | -
rxn10224: anteisopentadecanoyl-phosphatidate cytidylyltransferase | CTP + 1,2-dianteisopentadecanoyl-sn-glycerol 3-phosphate ⇌ PPi + CDP-1,2-dianteisopentadecanoylglycerol | cytosol | 2.7.7.41 | peg.1271 | -
rxn10230: anteisopentadecanoyl-CDPdiacylglycerol-serine O-phosphatidyltransferase | L-Serine + CDP-1,2-dianteisopentadecanoylglycerol → CMP + H+ + Dianteisopentadecanoylphosphatidylserine | cytosol | 2.7.8.8 | peg.1040 | -
rxn10236: anteisopentadecanoyl-phosphatidylserine decarboxylase | 2 H+ + Dianteisopentadecanoylphosphatidylserine ⇌ CO2 + Dianteisopentadecanoylphosphatidylethanolamine | cytosol | 4.1.1.65 | peg.786 | -
rxn10263: anteisopentadecanoyl-CDPdiacylglycerol:sn-glycerol-3-phosphate 3-phosphatidyltransferase | Glycerol-3-phosphate + CDP-1,2-dianteisopentadecanoylglycerol ⇌ CMP + Dianteisopentadecanoylphosphatidylglycerophosphate | cytosol | 2.7.8.5 | peg.993 | -
rxn10269: anteisopentadecanoyl-Phosphatidylglycerophosphate phosphohydrolase | H2O + Dianteisopentadecanoylphosphatidylglycerophosphate → Phosphate + H+ + Dianteisopentadecanoylphosphatidylglycerol | cytosol | 3.1.3.27 | peg.1516 | -
rxn05454: 15-methyl-hexa-decanoyl-ACP:[acyl-carrier-protein] transferase | CoA + 15-methyl-hexa-decanoyl-ACP ⇌ fa11coa + ACP | cytosol | 2.3.1.0 | peg.105 | -
rxn10214: isoheptadecanoyl-1-acylglycerol-3-phosphate O-acyltransferase | fa11coa + 1-isoheptadecanoyl-sn-glycerol 3-phosphate → CoA + 1,2-diisoheptadecanoyl-sn-glycerol 3-phosphate | cytosol | 2.3.1.51 | peg.479 | -
rxn10220: isoheptadecanoyl-phosphatidate cytidylyltransferase | CTP + 1,2-diisoheptadecanoyl-sn-glycerol 3-phosphate ⇌ PPi + CDP-1,2-diisoheptadecanoylglycerol | cytosol | 2.7.7.41 | peg.1271 | -
rxn10259: isoheptadecanoyl-CDPdiacylglycerol:sn-glycerol-3-phosphate 3-phosphatidyltransferase | Glycerol-3-phosphate + CDP-1,2-diisoheptadecanoylglycerol ⇌ CMP + Diisoheptadecanoylphosphatidylglycerophosphate | cytosol | 2.7.8.5 | peg.993 | -
rxn10265: isoheptadecanoyl-Phosphatidylglycerophosphate phosphohydrolase | H2O + Diisoheptadecanoylphosphatidylglycerophosphate → Phosphate + H+ + Diisoheptadecanoylphosphatidylglycerol | cytosol | 3.1.3.27 | peg.1516 | -
rxn10226: isoheptadecanoyl-CDPdiacylglycerol-serine O-phosphatidyltransferase | L-Serine + CDP-1,2-diisoheptadecanoylglycerol → CMP + H+ + Diisoheptadecanoylphosphatidylserine | cytosol | 2.7.8.8 | peg.1040 | -
rxn10232: isoheptadecanoyl-phosphatidylserine decarboxylase | 2 H+ + Diisoheptadecanoylphosphatidylserine ⇌ CO2 + Diisoheptadecanoylphosphatidylethanolamine | cytosol | 4.1.1.65 | peg.786 | -
rxn10253: isoheptadecanoyl-Diacylglycerol kinase | ATP + 1,2-Diisoheptadecanoyl-sn-glycerol ⇌ ADP + 1,2-diisoheptadecanoyl-sn-glycerol 3-phosphate | cytosol | 2.7.1.107 | peg.229 | -
rxn10205: isoheptadecanoyl-glycerol-3-phosphate O-acyltransferase | Glycerol-3-phosphate + fa11coa → CoA + 1-isoheptadecanoyl-sn-glycerol 3-phosphate | cytosol | 2.3.1.15 | peg.298 and peg.326 | -
rxn05459: stearyl-ACP:[acyl-carrier-protein] transferase | CoA + Octodecanoyl-ACP ⇌ strcoa + ACP | cytosol | 2.3.1.3 | peg.105 | -
rxn10213: stearoyl-1-acylglycerol-3-phosphate O-acyltransferase | strcoa + 1-octadecanoyl-sn-glycerol 3-phosphate → CoA + 1,2-dioctadecanoyl-sn-glycerol 3-phosphate | cytosol | 2.3.1.51 | peg.479 | -
rxn09149: Phospholipase A2 (phosphatidate, n-C18:0) (periplasm) | H2O + 1,2-dioctadecanoyl-sn-glycerol 3-phosphate ⇌ H+ + ocdca + 1-octadecanoyl-sn-glycerol 3-phosphate | cytosol | 3.1.1.4 | peg.1639 | -
rxn09163: Phospholipase A2 (phosphatidylglycerol, n-C18:0) (periplasm) | H2O + Phosphatidylglycerol dioctadecanoyl ⇌ H+ + ocdca + 1-Acyl-sn-glycero-3-phosphoglycerol octadecanoyl | cytosol | 3.1.1.4 | peg.1639 | -
rxn09128: Phospholipase A1 (phosphatidate, n-C18:0) (periplasm) | H2O + 1,2-dioctadecanoyl-sn-glycerol 3-phosphate ⇌ H+ + ocdca + 2-octadecanoyl-sn-glycerol 3-phosphate | cytosol | 3.1.1.32 | peg.1639 | -
rxn09142: Phospholipase A1 (phosphatidylglycerol, n-C18:0) (periplasm) | H2O + Phosphatidylglycerol dioctadecanoyl ⇌ H+ + ocdca + 2-Acyl-sn-glycero-3-phosphoglycerol octadecanoyl | cytosol | 3.1.1.32 | peg.1639 | -
rxn09135: Phospholipase A1 (phosphatidylethanolamine, n-C18:0) (periplasm) | H2O + phosphatidylethanolamine dioctadecanoyl ⇌ H+ + ocdca + 2-Acyl-sn-glycero-3-phosphoethanolamine (n-C18:0) | cytosol | 3.1.1.32 | peg.1639 | -
rxn09156: Phospholipase A2 (phosphatidylethanolamine, n-C18:0) (periplasm) | H2O + phosphatidylethanolamine dioctadecanoyl ⇌ 3 H+ + ocdca + L-2-Lysophosphatidylethanolamine | cytosol | 3.1.1.4 | peg.1639 | -
rxn09157: Phospholipase A2 (phosphatidylethanolamine, n-C18:1) (periplasm) | H2O + phosphatidylethanolamine dioctadec-11-enoyl ⇌ H+ + L-2-Lysophosphatidylethanolamine + octadecenoate | cytosol | 3.1.1.4 | peg.1639 | -
rxn09150: Phospholipase A2 (phosphatidate, n-C18:1) (periplasm) | H2O + 1,2-dioctadec-11-enoyl-sn-glycerol 3-phosphate ⇌ H+ + octadecenoate + 1-octadec-11-enoyl-sn-glycerol 3-phosphate | cytosol | 3.1.1.4 | peg.1639 | -
rxn09164: Phospholipase A2 (phosphatidylglycerol, n-C18:1) (periplasm) | H2O + Phosphatidylglycerol dioctadec-11-enoyl ⇌ H+ + octadecenoate + 1-Acyl-sn-glycero-3-phosphoglycerol octadec-11-enoyl | cytosol | 3.1.1.4 | peg.1639 | -
rxn09143: Phospholipase A1 (phosphatidylglycerol, n-C18:1) (periplasm) | H2O + Phosphatidylglycerol dioctadec-11-enoyl ⇌ H+ + octadecenoate + 2-Acyl-sn-glycero-3-phosphoglycerol octadec-11-enoyl | cytosol | 3.1.1.32 | peg.1639 | -
rxn09136: Phospholipase A1 (phosphatidylethanolamine, n-C18:1) (periplasm) | H2O + phosphatidylethanolamine dioctadec-11-enoyl ⇌ H+ + octadecenoate + 2-Acyl-sn-glycero-3-phosphoethanolamine octadec-11-enoyl | cytosol | 3.1.1.32 | peg.1639 | -
rxn09129: Phospholipase A1 (phosphatidate, n-C18:1) (periplasm) | H2O + 1,2-dioctadec-11-enoyl-sn-glycerol 3-phosphate ⇌ H+ + octadecenoate + 2-octadec-11-enoyl-sn-glycerol 3-phosphate | cytosol | 3.1.1.32 | peg.1639 | -
rxn08089: 1-octadec-7-enoyl-sn-glycerol 3-phosphate O-acyltransferase (n-C18:1) | Octadecenoyl-ACP + 1-octadec-11-enoyl-sn-glycerol 3-phosphate → ACP + 1,2-dioctadec-11-enoyl-sn-glycerol 3-phosphate | cytosol | 2.3.1.51 | peg.479 | -
rxn08312: CDP-diacylglycerol synthetase (n-C18:1) | CTP + 1,2-dioctadec-11-enoyl-sn-glycerol 3-phosphate ⇌ PPi + CDP-1,2-dioctadec-11-enoylglycerol | cytosol | 2.7.7.41 | peg.1271 | -
rxn09114: Phosphatidylglycerol synthase (n-C18:1) | Glycerol-3-phosphate + CDP-1,2-dioctadec-11-enoylglycerol ⇌ CMP + Phosphatidylglycerophosphate dioctadec-11-enoyl | cytosol | 2.7.8.5 | peg.993 | -
rxn09107: phosphatidylglycerol phosphate phosphatase (n-C18:1) | H2O + Phosphatidylglycerophosphate dioctadec-11-enoyl → Phosphate + H+ + Phosphatidylglycerol dioctadec-11-enoyl | cytosol | 3.1.3.27 | peg.1516 | -
rxn09211: Phosphatidylserine syntase (n-C18:1) | L-Serine + CDP-1,2-dioctadec-11-enoylglycerol → CMP + H+ + phosphatidylserine dioctadec-11-enoyl | cytosol | 2.7.8.8 | peg.1040 | -
rxn09203: Phosphatidylserine decarboxylase (n-C18:1) | 2 H+ + phosphatidylserine dioctadec-11-enoyl ⇌ CO2 + phosphatidylethanolamine dioctadec-11-enoyl | cytosol | 4.1.1.65 | peg.786 | -
rxn08300: diacylglycerol kinase (n-C18:1) | ATP + 1,2-Diacyl-sn-glycerol dioctadec-11-enoyl ⇌ ADP + 1,2-dioctadec-11-enoyl-sn-glycerol 3-phosphate | cytosol | 2.7.1.107 | peg.229 | -
rxn08088: 1-octadecanoyl-sn-glycerol 3-phosphate O-acyltransferase (n-C18:0) | Octadecanoyl-ACP + 1-octadecanoyl-sn-glycerol 3-phosphate → ACP + 1,2-dioctadecanoyl-sn-glycerol 3-phosphate | cytosol | 2.3.1.51 | peg.479 | -
rxn08311: CDP-diacylglycerol synthetase (n-C18:0) | CTP + 1,2-dioctadecanoyl-sn-glycerol 3-phosphate ⇌ PPi + CDP-1,2-dioctadecanoylglycerol | cytosol | 2.7.7.41 | peg.1271 | -
rxn09113: Phosphatidylglycerol synthase (n-C18:0) | Glycerol-3-phosphate + CDP-1,2-dioctadecanoylglycerol ⇌ CMP + Phosphatidylglycerophosphate dioctadecanoyl | cytosol | 2.7.8.5 | peg.993 | -
rxn09106: phosphatidylglycerol phosphate phosphatase (n-C18:0) | H2O + Phosphatidylglycerophosphate dioctadecanoyl → Phosphate + H+ + Phosphatidylglycerol dioctadecanoyl | cytosol | 3.1.3.27 | peg.1516 | -
rxn09210: Phosphatidylserine syntase (n-C18:0) | L-Serine + CDP-1,2-dioctadecanoylglycerol → CMP + H+ + phosphatidylserine dioctadecanoyl | cytosol | 2.7.8.8 | peg.1040 | -
rxn09202: Phosphatidylserine decarboxylase (n-C18:0) | 2 H+ + phosphatidylserine dioctadecanoyl ⇌ CO2 + phosphatidylethanolamine dioctadecanoyl | cytosol | 4.1.1.65 | peg.786 | -
rxn08299: diacylglycerol kinase (n-C18:0) | ATP + 1,2-Diacyl-sn-glycerol dioctadecanoyl ⇌ ADP + 1,2-dioctadecanoyl-sn-glycerol 3-phosphate | cytosol | 2.7.1.107 | peg.229 | -
rxn10204: stearoyl-glycerol-3-phosphate O-acyltransferase | Glycerol-3-phosphate + strcoa → CoA + 1-octadecanoyl-sn-glycerol 3-phosphate | cytosol | 2.3.1.15 | peg.298 and peg.326 | -
rxn09111: Phosphatidylglycerol synthase (n-C16:0) | Glycerol-3-phosphate + CDP-1,2-dihexadecanoylglycerol ⇌ CMP + Phosphatidylglycerophosphate dihexadecanoyl | cytosol | 2.7.8.5 | peg.993 | -
rxn09104: phosphatidylglycerol phosphate phosphatase (n-C16:0) | H2O + Phosphatidylglycerophosphate dihexadecanoyl → Phosphate + H+ + Phosphatidylglycerol dihexadecanoyl | cytosol | 3.1.3.27 | peg.1516 | -
rxn08307: CDP-diacylglycerol synthetase (n-C14:0) | CTP + 1,2-ditetradecanoyl-sn-glycerol 3-phosphate ⇌ PPi + CDP-1,2-ditetradecanoylglycerol | cytosol | 2.7.7.41 | peg.1271 | -
rxn09206: Phosphatidylserine syntase (n-C14:0) | L-Serine + CDP-1,2-ditetradecanoylglycerol → CMP + H+ + phosphatidylserine ditetradecanoyl | cytosol | 2.7.8.8 | peg.1040 | -
rxn09198: Phosphatidylserine decarboxylase (n-C14:0) | 2 H+ + phosphatidylserine ditetradecanoyl ⇌ CO2 + phosphatidylethanolamine ditetradecanoyl | cytosol | 4.1.1.65 | peg.786 | -
rxn09152: Phospholipase A2 (phosphatidylethanolamine, n-C14:0) (periplasm) | H2O + phosphatidylethanolamine ditetradecanoyl ⇌ H+ + Myristic acid + 1-Acyl-sn-glycero-3-phosphoethanolamine tetradecanoyl | cytosol | 3.1.1.4 | peg.1639 | -
rxn09124: Phospholipase A1 (phosphatidate, n-C14:0) (periplasm) | H2O + 1,2-ditetradecanoyl-sn-glycerol 3-phosphate ⇌ H+ + Myristic acid + 2-tetradecanoyl-sn-glycerol 3-phosphate | cytosol | 3.1.1.32 | peg.1639 | -
rxn09159: Phospholipase A2 (phosphatidylglycerol, n-C14:0) (periplasm) | H2O + Phosphatidylglycerol ditetradecanoyl ⇌ H+ + Myristic acid + 1-Acyl-sn-glycero-3-phosphoglycerol tetradecanoyl | cytosol | 3.1.1.4 | peg.1639 | -
rxn09131: Phospholipase A1 (phosphatidylethanolamine, n-C14:0) (periplasm) | H2O + phosphatidylethanolamine ditetradecanoyl ⇌ H+ + Myristic acid + 2-Acyl-sn-glycero-3-phosphoethanolamine tetradecanoyl | cytosol | 3.1.1.32 | peg.1639 | -
rxn09138: Phospholipase A1 (phosphatidylglycerol, n-C14:0) (periplasm) | H2O + Phosphatidylglycerol ditetradecanoyl ⇌ H+ + Myristic acid + 2-Acyl-sn-glycero-3-phosphoglycerol tetradecanoyl | cytosol | 3.1.1.32 | peg.1639 | -
rxn09145: Phospholipase A2 (phosphatidate, n-C14:0) (periplasm) | H2O + 1,2-ditetradecanoyl-sn-glycerol 3-phosphate ⇌ H+ + Myristic acid + 1-tetradecanoyl-sn-glycerol 3-phosphate | cytosol | 3.1.1.4 | peg.1639 | -
rxn10212: myristoyl-1-acylglycerol-3-phosphate O-acyltransferase | Myristoyl-CoA + 1-tetradecanoyl-sn-glycerol 3-phosphate → CoA + 1,2-ditetradecanoyl-sn-glycerol 3-phosphate | cytosol | 2.3.1.51 | peg.479 | -
rxn08295: diacylglycerol kinase (n-C14:0) | ATP + 1,2-Diacyl-sn-glycerol ditetradecanoyl ⇌ ADP + 1,2-ditetradecanoyl-sn-glycerol 3-phosphate | cytosol | 2.7.1.107 | peg.229 | -
rxn09109: Phosphatidylglycerol synthase (n-C14:0) | Glycerol-3-phosphate + CDP-1,2-ditetradecanoylglycerol ⇌ CMP + Phosphatidylglycerophosphate ditetradecanoyl | cytosol | 2.7.8.5 | peg.993 | -